AraGEM3 (AsaLap/PlantGEMs): Galactose metabolism
Organism: Arabidopsis thaliana
23 reactions and 25 genes.

1. UDP-glucose pyrophosphorylase (R00289_c), EC 2.7.7.9
   UTP_c + D-Glucose 1-phosphate → Pyrophosphate_c + UDP-glucose  (cytosol)
   Genes: UGP2 [AT5G17310]

2. galactose-1-phosphate uridyl transferase-related protein (R00502_c), EC 2.7.7.10
   UTP_c + alpha-D-Galactose 1-phosphate ⇌ Pyrophosphate_c + UDP-D-galactose  (cytosol)
   Genes: AT5G18200

3. UDP-glucose 4-epimerase / UDP-galactose 4-epimerase / Galactowaldenase (R00291_c), EC 5.1.3.2
   UDP-glucose ⇌ UDP-D-galactose  (cytosol)
   Genes: UGE1 [AT1G12780] or MUR4 [AT1G30620] or UGE3 [AT1G63180] or RHD1 [AT1G64440] or MEE25 [AT2G34850] or UGE2 [AT4G23920]

4. phosphoglucomutase, cytoplasmic, putative / glucose phosphomutase, putative (R00959_p), EC 5.4.2.5
   D-Glucose 1-phosphate ⇌ alpha-D-Glucose 6-phosphate_p  (plastid)

5. phosphoglucomutase, cytoplasmic, putative / glucose phosphomutase, putative (R00959_c), EC 5.4.2.5
   D-Glucose 1-phosphate ⇌ alpha-D-Glucose 6-phosphate_c  (cytosol)

6. glycosyl hydrolase family 35 protein (R01679_c), EC 3.2.1.23
   Lactose + Orthophosphate_c → Lactose 6-phosphate + H2O_c  (cytosol)
   Genes: BGAL2 [AT3G52840] or AT3G54440

7. alpha-xylosidase, putative (R00801_c), EC 3.2.1.20
   Sucrose_c + H2O_c → D-Fructose + D-Glucose  (cytosol)
   Genes: AT3G45940 or AT5G11720 or RSW3 [AT5G63840]

8. alpha-xylosidase, putative (R01101_c), EC 3.2.1.20, 3.2.1.22
   Melibiose + H2O_c → D-Galactose + D-Glucose  (cytosol)
   Genes: AT3G45940 or AT3G56310 or AT5G11720 or RSW3 [AT5G63840]

9. galactokinase (GAL1) (R01092_c), EC 2.7.1.6
   ATP_c + D-Galactose ⇌ ADP_c + alpha-D-Galactose 1-phosphate  (cytosol)
   Genes: GALK [AT3G06580] or GalAK [AT3G10700]

10. alpha-galactosidase, putative / melibiase, putative / alpha-D-galactoside galactohydrolase, putative (R01104_c), EC 3.2.1.22
   3-beta-D-Galactosyl-sn-glycerol + H2O_c ⇌ D-Galactose + Glycerol  (cytosol)
   Genes: AT3G56310

11. alpha-galactosidase, putative / melibiase, putative / alpha-D-galactoside galactohydrolase, putative (R01329_c), EC 3.2.1.22
   Epimelibiose + H2O_c ⇌ D-Mannose + D-Galactose  (cytosol)
   Genes: AT3G56310

12. alpha-galactosidase, putative / melibiase, putative / alpha-D-galactoside galactohydrolase, putative (R02926_c), EC 3.2.1.22
   Melibiitol + H2O_c ⇌ D-Sorbitol + D-Galactose  (cytosol)
   Genes: AT3G56310

13. alpha-galactosidase, putative / melibiase, putative / alpha-D-galactoside galactohydrolase, putative (R01103_c), EC 3.2.1.22
   Raffinose + H2O_c → D-Galactose + Sucrose_c  (cytosol)
   Genes: AT3G56310

14. galactinol-raffinose galactosyltransferase, putative (R02411_c), EC 2.4.1.82
   1-alpha-D-Galactosyl-myo-inositol + Sucrose_c → myo-Inositol + Raffinose  (cytosol)

15. beta-fructosidase (BFRUCT4) / beta-fructofuranosidase / invertase, vacuolar (R02410_c), EC 3.2.1.26
   Raffinose + H2O_c → Melibiose + D-Fructose  (cytosol)
   Genes: ATBETAFRUCT4 [AT1G12240] or AT1G62660 or cwINV4 [AT2G36190] or ATBFRUCT1 [AT3G13790]

16. glycosyl hydrolase family 36 (R03418_c), EC 2.4.1.67
   1-alpha-D-Galactosyl-myo-inositol + Raffinose → myo-Inositol + Stachyose  (cytosol)
   Genes: SIP1 [AT5G40390]

17. alpha-galactosidase, putative / melibiase, putative / alpha-D-galactoside galactohydrolase, putative (R03634_c), EC 3.2.1.22
   Stachyose + H2O_c → Raffinose + D-Galactose  (cytosol)
   Genes: AT3G56310

18. beta-fructosidase (BFRUCT4) / beta-fructofuranosidase / invertase, vacuolar (R03635_c), EC 3.2.1.26
   Stachyose + H2O_c → D-Gal alpha 1->6D-Gal alpha 1->6D-Glucose + D-Fructose  (cytosol)
   Genes: ATBETAFRUCT4 [AT1G12240] or AT1G62660 or cwINV4 [AT2G36190] or ATBFRUCT1 [AT3G13790]

19. alpha-galactosidase, putative / melibiase, putative / alpha-D-galactoside galactohydrolase, putative (R05549_c), EC 3.2.1.22
   D-Gal alpha 1->6D-Gal alpha 1->6D-Glucose + H2O_c → D-Galactose + Melibiose  (cytosol)
   Genes: AT3G56310

20. glycosyl hydrolase family 35 protein (R01105_c), EC 3.2.1.23
   H2O_c → D-Galactose  (cytosol)
   Genes: BGAL2 [AT3G52840] or AT3G54440

21. glycosyl hydrolase family 35 protein (R01678_c), EC 3.2.1.108
   Lactose + H2O_c → alpha-D-Glucose_c + D-Galactose  (cytosol)

22. hexokinase, putative (R01786_c), EC 2.7.1.2
   ATP_c + alpha-D-Glucose_c → ADP_c + alpha-D-Glucose 6-phosphate_c  (cytosol)
   Genes: HXK3 [AT1G47840] or HXK2 [AT2G19860] or HXK1 [AT4G29130] or HKL3 [AT4G37840]

23. glycosyl hydrolase family 35 protein (R04783_c), EC 3.2.1.23
   3-Ketolactose + H2O_c ⇌ 3-Keto-beta-D-galactose + beta-D-Glucose  (cytosol)
   Genes: BGAL2 [AT3G52840] or AT3G54440